Cardiolipin Biosynthesis CL(16:1(9Z)/18:2(9Z,12Z)/20:1(11Z)/22:0) (SMP0098947, PW099970)

Organism: Drosophila melanogaster
Category: Metabolite Pathway / Metabolic

Summary:
Cardiolipin (CL) is an important component of the inner mitochondrial membrane where it constitutes about 20% of the total lipid composition. It is essential for the optimal function of numerous enzymes that are involved in mitochondrial energy metabolism (Wikipedia). Cardiolipin biosynthesis occurs mainly in the mitochondria, but there also exists an alternative synthesis route for CDP-diacylglycerol that takes place in the endoplasmic reticulum. This second route may supplement this pathway. All membrane-localized enzymes are coloured dark green in the image. First, dihydroxyacetone phosphate (or glycerone phosphate) from glycolysis is used by the cytosolic enzyme glycerol-3-phosphate dehydrogenase [NAD(+)] to synthesize sn-glycerol 3-phosphate. Second, the mitochondrial outer membrane enzyme glycerol-3-phosphate acyltransferase esterifies an acyl-group to the sn-1 position of sn-glycerol 3-phosphate to form 1-acyl-sn-glycerol 3-phosphate (lysophosphatidic acid or LPA). Third, the enzyme 1-acyl-sn-glycerol-3-phosphate acyltransferase converts LPA into phosphatidic acid (PA or 1,2-diacyl-sn-glycerol 3-phosphate) by esterifying an acyl-group to the sn-2 position of the glycerol backbone. PA is then transferred to the inner mitochondrial membrane to continue cardiolipin synthesis. Fourth, magnesium-dependent phosphatidate cytidylyltransferase catalyzes the conversion of PA into CDP-diacylglycerol. Fifth, CDP-diacylglycerol--glycerol-3-phosphate 3-phosphatidyltransferase synthesizes phosphatidylglycerophosphate (PGP). Sixth, phosphatidylglycerophosphatase and protein-tyrosine phosphatase dephosphorylates PGP to form phosphatidylglycerol (PG). Last, cardiolipin synthase catalyzes the synthesis of cardiolipin by transferring a phosphatidyl group from a second CDP-diacylglycerol to PG. It requires a divalent metal cation cofactor.

Proteins:
Phosphatidate cytidylyltransferase (CdsA-RA, B6IDT4); BcDNA.GH07066 (mino, Q9Y137); 1-acyl-sn-glycerol-3-phosphate acyltransferase (Agpat1, Q9VYJ4); Glycerol-3-phosphate dehydrogenase [NAD(+)], cytoplasmic (Gpdh, Q9VML0); CDP-diacylglycerol--glycerol-3-phosphate 3-phosphatidyltransferase (PL D, Q9VE36); Phosphatidylglycerophosphatase and protein-tyrosine phosphatase 1 (PTPMT1, Q9VCI6); Probable cardiolipin synthase (CMP-forming) (CLS, Q9VBN4)

Metabolites:
CDP-DG(16:1(9Z)/18:2(9Z,12Z)); CDP-DG(20:1(11Z)/22:0); CL(16:1(9Z)/18:2(9Z,12Z)/20:1(11Z)/22:0); Coenzyme A; Cytidine monophosphate; Cytidine triphosphate; Dihydroxyacetone phosphate; Glycerol 3-phosphate; Hydrogen Ion; LPA(16:1(9Z)/0:0); Linoleoyl-CoA; NAD; NADH; PA(16:1(9Z)/18:2(9Z,12Z)); PG(16:1(9Z)/18:2(9Z,12Z)); PGP(16:1(9Z)/18:2(9Z,12Z)); Palmitoleyl-CoA; Phosphate; Pyrophosphate; Water

Reactions:
1. NADH + Dihydroxyacetone phosphate + Hydrogen Ion => NAD + Glycerol 3-phosphate; catalyst: Glycerol-3-phosphate dehydrogenase [NAD(+)], cytoplasmic (Gpdh)
2. Palmitoleyl-CoA + Glycerol 3-phosphate => Coenzyme A + LPA(16:1(9Z)/0:0); catalyst: BcDNA.GH07066 (mino)
3. Linoleoyl-CoA + LPA(16:1(9Z)/0:0) => Coenzyme A + PA(16:1(9Z)/18:2(9Z,12Z)); catalyst: 1-acyl-sn-glycerol-3-phosphate acyltransferase (Agpat1)
4. Transport: PA(16:1(9Z)/18:2(9Z,12Z)) [Mitochondrial Outer Membrane] => PA(16:1(9Z)/18:2(9Z,12Z)) [Mitochondrial Inner Membrane]
5. PA(16:1(9Z)/18:2(9Z,12Z)) + Cytidine triphosphate => Pyrophosphate + CDP-DG(16:1(9Z)/18:2(9Z,12Z)); catalyst: Phosphatidate cytidylyltransferase (CdsA-RA); EC 2.7.7.41
6. CDP-DG(16:1(9Z)/18:2(9Z,12Z)) + Glycerol 3-phosphate => Cytidine monophosphate + PGP(16:1(9Z)/18:2(9Z,12Z)); catalyst: CDP-diacylglycerol--glycerol-3-phosphate 3-phosphatidyltransferase (PL D); EC 2.7.8.5
7. Water + PGP(16:1(9Z)/18:2(9Z,12Z)) => PG(16:1(9Z)/18:2(9Z,12Z)) + Phosphate; catalyst: Phosphatidylglycerophosphatase and protein-tyrosine phosphatase 1 (PTPMT1)
8. PG(16:1(9Z)/18:2(9Z,12Z)) + CDP-DG(20:1(11Z)/22:0) => Cytidine monophosphate + CL(16:1(9Z)/18:2(9Z,12Z)/20:1(11Z)/22:0); catalyst: Probable cardiolipin synthase (CMP-forming) (CLS)

Linked pathways:
Glycolysis via Dihydroxyacetone phosphate

References:
PMID 21676256, PMID 22409430, PMID 21985965, PMID 10731132, PMID 12537568, PMID 12537572